iEco1344_EDL933 (laurashub/BMI206IndividualProject): Amino acid metabolism
Organism: an organism or community that the file does not name
4 reactions and 6 genes.

1. formylmethionine deformylase
   Unnamed3 + H2O -> Formate + L-Methionine  (cytosol)
   Genes: Z4657

2. lysine 2,3-aminomutase
   L-Lysine <-> Unnamed1  (cytosol)
   Genes: Z5751

3. selenate reductase
   H+ + selenate -> H2O + selenite  (cytosol)
   Genes: Z4217 and Z4219 and Z4220

4. 2-keto-4-methylthiobutyrate transamination
   2-keto-4-methylthiobutyrate + L-Glutamine + H+ + NADH -> L-Glutamate + L-Methionine + NAD+  (cytosol)
   Genes: Z3644